Purine synthesis in Salmonella enterica subsp enterica serovar Enteritidis str 596866 22
Subsystem of AGORA2 Salmonella enterica subsp enterica serovar Enteritidis str 596866 22, a genome-scale metabolic model of Salmonella enterica subsp enterica serovar Enteritidis str 596866 22, version 2.01. It holds 13 reactions and 12 genes.

1. adenylsuccinate lyase, EC 4.3.2.2
   N6-(1,2-Dicarboxyethyl)-AMP <=> AMP + Fumarate  (cytosol)
   Genes: SEEE6622_RS32395

2. adenylosuccinate lyase, EC 4.3.2.2
   (S)-2-[5-Amino-1-(5-phospho-D-ribosyl)imidazole-4-carboxamido]succinate <=> 5-Amino-1-(5-Phospho-D-ribosyl)imidazole-4-carboxamide + Fumarate  (cytosol)
   Genes: SEEE6622_RS32395

3. Phosphoribosylaminoimidazolecarboxamide Formyltransferase, EC 2.1.2.3
   10-Formyltetrahydrofolate + 5-Amino-1-(5-Phospho-D-ribosyl)imidazole-4-carboxamide <=> 5-Formamido-1-(5-phospho-D-ribosyl)imidazole-4-carboxamide + 5,6,7,8-Tetrahydrofolate  (cytosol)
   Genes: 910414.3.2259_12.peg

4. IMP Cyclohydrolase, EC 2.1.2.3, 3.5.4.10
   H2O + IMP <=> 5-Formamido-1-(5-phospho-D-ribosyl)imidazole-4-carboxamide  (cytosol)
   Genes: 910414.3.2259_12.peg

5. Glutamine Phosphoribosyldiphosphate Amidotransferase, EC 2.4.2.14
   L-glutamine + H2O + 5-Phospho-alpha-D-ribose 1-diphosphate => L-glutamate + Diphosphate + 5-Phospho-beta-D-ribosylamine  (cytosol)
   Genes: 910414.3.912.peg

6. phosphoribosylglycinamide synthetase, EC 6.3.4.13
   ATP + Glycine + 5-Phospho-beta-D-ribosylamine => ADP + N1-(5-Phospho-D-ribosyl)glycinamide + H+ + phosphate  (cytosol)
   Genes: 910414.3.2258.peg

7. phosphoribosylglycinamide formyltransferase, irreversible, EC 2.1.2.2
   10-Formyltetrahydrofolate + N1-(5-Phospho-D-ribosyl)glycinamide => N2-Formyl-N1-(5-phospho-D-ribosyl)glycinamide + H+ + 5,6,7,8-Tetrahydrofolate  (cytosol)
   Genes: 910414.3.2996_3.peg or 910414.3.4225_4.peg

8. Phosphoribosylformylglycinamidine Synthase, EC 6.3.5.3
   ATP + N2-Formyl-N1-(5-phospho-D-ribosyl)glycinamide + L-glutamine + H2O => ADP + 2-(Formamido)-N1-(5-phospho-D-ribosyl)acetamidine + L-glutamate + H+ + phosphate  (cytosol)
   Genes: 910414.3.143_5_6.peg or 910414.3.143_5_6.peg

9. phosphoribosylaminoimidazole synthase, EC 6.3.3.1
   ATP + 2-(Formamido)-N1-(5-phospho-D-ribosyl)acetamidine => ADP + 5-amino-1-(5-phospho-D-ribosyl)imidazole + 2 H+ + phosphate  (cytosol)
   Genes: 910414.3.2995_8.peg

10. Phosphoribosylaminoimidazole carboxylase, EC 4.1.1.21
   5-amino-1-(5-phospho-D-ribosyl)imidazole + ATP + Bicarbonate => 5-amino-1-(5-phospho-D-ribosyl)imidazole-4-carboxylate + ADP + H+ + phosphate  (cytosol)
   Genes: 910414.3.2465_15.peg

11. phosphoribosylaminoimidazolesuccinocarboxamide synthase, EC 6.3.2.6
   5-amino-1-(5-phospho-D-ribosyl)imidazole-4-carboxylate + L-aspartate + ATP => (S)-2-[5-Amino-1-(5-phospho-D-ribosyl)imidazole-4-carboxamido]succinate + ADP + H+ + phosphate  (cytosol)
   Genes: 910414.3.2980_10.peg

12. GAR transformylase-T, EC 2.1.2.-
   ATP + Formate + N1-(5-Phospho-D-ribosyl)glycinamide => ADP + N2-Formyl-N1-(5-phospho-D-ribosyl)glycinamide + H+ + phosphate  (cytosol)
   Genes: SEEE6622_RS43600

13. Insosine Kinase, EC 2.7.1.73
   ATP + Inosine => ADP + H+ + IMP  (cytosol)
   Genes: SEEE6622_RS35605

Genes: SEEE6622_RS32395, 910414.3.2259_12.peg, 910414.3.2465_15.peg, 910414.3.2996_3.peg, 910414.3.4225_4.peg, SEEE6622_RS43600, 910414.3.912.peg, SEEE6622_RS35605, 910414.3.2258.peg, 910414.3.2995_8.peg, 910414.3.2980_10.peg, 910414.3.143_5_6.peg